Anaplerotic Reactions in Holdemanella biformis DSM 3989
Subsystem of MegaModel for ASV00196;seqs=148906;samples=129 from 1 members (ModelSEED/MicrobiomeNotebooks), a genome-scale metabolic model of Holdemanella biformis DSM 3989. It holds 3 reactions and 3 genes.
The model file names no subsystems; reactions are grouped by the subsystem or pathway that their identifiers have in BiGG, VMH, KEGG or MetaCyc, so a group may be only a fragment of its pathway.

- L-malate + NADP+ => CO2 + NADPH + Pyruvate in the cytosol. Malic Enzyme (NADP) (EC 1.1.1.40), encoded by 518637.5.peg.17.
- H2O + Diphosphate => H+ + 2 phosphate in the cytosol. Inorganic Diphosphatase (EC 3.6.1.1), encoded by 518637.5.peg.16.
- ATP + Oxaloacetate => ADP + CO2 + Phosphoenolpyruvate in the cytosol. phosphoenolpyruvate carboxykinase (EC 4.1.1.49), encoded by 518637.5.1100_20.peg.